One subsystem of 46503.2312 (emmamglass/PATHGENN), a genome-scale metabolic model of Parabacteroides merdae: 15 reactions and 14 genes.
The model file names no subsystems; reactions are grouped by the subsystem or pathway that their identifiers have in BiGG, VMH, KEGG or MetaCyc, so a group may be only a fragment of its pathway.
Gene identifiers with a prefix, such as parc:CI960_09585, appear to be sequence matches in KEGG and can belong to other species.

1. Aminodeoxychorismate Synthase, EC 2.6.1.85
   Chorismate + L-Glutamine <=> ADC + L-Glutamate  (cytosol)
   Genes: parc:CI960_09585

2. 7,8-dihydrofolate synthetase, EC 6.3.2.12, 6.3.2.17
   Dihydropteroate + ATP + L-Glutamate => ADP + Phosphate + H+ + Dihydrofolate  (cytosol)
   Genes: parc:CI960_07545

3. Gtp 8,9-Hydrolase, EC 3.5.4.16
   H2O + GTP => Formamidopyrimidine nucleoside triphosphate + H+  (cytosol)
   Genes: pdi:BDI_2693 or wsu:WS2117 or hmr:Hipma_1247

4. Formamidopyrimidine Nucleoside Triphosphate Amidohydrolase, EC 3.5.4.16
   H2O + Formamidopyrimidine nucleoside triphosphate <=> 2,5-Diaminopyrimidine nucleoside triphosphate + Formate + H+  (cytosol)
   Genes: pdi:BDI_2693 or wsu:WS2117 or hmr:Hipma_1247

5. 2,5-Diaminopyrimidine Nucleoside Triphosphate Mutase, EC 3.5.4.16
   2,5-Diaminopyrimidine nucleoside triphosphate <=> 2,5-Diamino-6-(5'-triphosphoryl-3',4'-trihydroxy-2'-oxopentyl)- amino-4-oxopyrimidine  (cytosol)
   Genes: pdi:BDI_2693 or wsu:WS2117 or hmr:Hipma_1247

6. 2-Amino-4-Hydroxy-6-(Erythro-1,2,3-Trihydroxypropyl) Dihydropteridine Triphosphate Hydrolase, EC 3.5.4.16
   2,5-Diamino-6-(5'-triphosphoryl-3',4'-trihydroxy-2'-oxopentyl)- amino-4-oxopyrimidine => H2O + 7,8-Dihydroneopterin 3'-triphosphate  (cytosol)
   Genes: pdi:BDI_2693 or wsu:WS2117 or hmr:Hipma_1247

7. 2-Amino-4-Hydroxy-6-(Erythro-1,2,3-Trihydroxypropyl) Dihydropteridine Triphosphate Phosphohydrolase (Alkaline Optimum), EC 3.1.3.1
   7,8-Dihydroneopterin 3'-triphosphate + 3 H2O => Dihydroneopterin + 3 Phosphate + 2 H+  (cytosol)
   Genes: pdi:BDI_0912

8. Dihydroneopterin Aldolase, EC 4.1.2.25
   Dihydroneopterin <=> Glycolaldehyde + 6-hydroxymethyl dihydropterin  (cytosol)
   Genes: pdi:BDI_0005

9. 2-amino-4-hydroxy-6-hydroxymethyldihydropteridine diphosphokinase, EC 2.7.6.3
   6-hydroxymethyl dihydropterin + ATP <=> 2-Amino-4-hydroxy-6-hydroxymethyl-7-8-dihydropteridinediphosphate + AMP + 2 H+  (cytosol)
   Genes: parc:CI960_18235 or pdi:BDI_1459

10. (2-amino-4-hydroxy-7,8-dihydropteridin-6-yl)methyl-diphosphate:4-aminobenzoate 2-amino-4-hydroxydihydropteridine-6-methenyltransferase, EC 2.5.1.15
   ABEE + 2-Amino-4-hydroxy-6-hydroxymethyl-7-8-dihydropteridinediphosphate => PPi + Dihydropteroate  (cytosol)
   Genes: parc:CI960_22930

11. 2-Amino-4-hydroxy-6-hydroxymethyl-7,8-dihydropteridine:4-, EC 2.5.1.15
   ABEE + 6-hydroxymethyl dihydropterin <=> H2O + Dihydropteroate  (cytosol)
   Genes: parc:CI960_22930

12. 2-Amino-4-Hydroxy-6-(Erythro-1,2,3-Trihydroxypropyl) Dihydropteridine Triphosphate Lyase, EC 4.2.3.12
   7,8-Dihydroneopterin 3'-triphosphate <=> 6-Pyruvoyltetrahydropterin + Triphosphate  (cytosol)
   Genes: bhl:Bache_1577

13. 7,8-Dihydroneopterin 3'-Triphosphate Acetaldehyde-Lyase (6-Carboxy-5,6,7,8-Tetrahydropterin And Triphosphate-Forming), EC 4.1.2.50
   H2O + 7,8-Dihydroneopterin 3'-triphosphate <=> 2-amino-4-oxo-3,4,5,6,7,8-hexahydropteridine-6-carboxylate + H+ + Acetaldehyde + Triphosphate  (cytosol)
   Genes: bhl:Bache_1577

14. 7-carboxy-7-carbaguanine:ammonia ligase (ADP-forming), EC 6.3.4.20
   2-amino-4-oxo-4,7-dihydro-3H-pyrrolo[2,3-d]pyrimidine-5-carboxylate + ATP + NH3 => 7-Cyano-7-deazaguanine + H2O + ADP + Phosphate + H+  (cytosol)
   Genes: pdi:BDI_3912

15. Molybdenum Cofactor Biosynthesis Protein 1, EC 4.1.99.18
   H2O + GTP => 8-amino-2,12,12-trihydroxy-4,4a,5a,6,9,10,11,11a,12,12a-decahydro-[1,3,2]dioxaphosphinino[4',5':5,6]pyrano[3,2-g]pteridine 2-oxide + PPi + H+  (cytosol)
   Genes: mtuh:I917_06110 or alq:C7Y71_004665

Genes: parc:CI960_09585, pdi:BDI_0912, parc:CI960_18235, pdi:BDI_1459, pdi:BDI_2693, wsu:WS2117, hmr:Hipma_1247, pdi:BDI_0005, pdi:BDI_3912, mtuh:I917_06110, alq:C7Y71_004665, parc:CI960_07545, parc:CI960_22930, bhl:Bache_1577

Subsystem: Folate biosynthesis